The Consensus Genome-Scale Metabolic Model of Yeast (hongzhonglu/digital_cell_course): Sulfur metabolism
Organism: Saccharomyces cerevisiae S288C
13 reactions and 12 genes.

1. thiosulfate:cyanide sulfurtranserase, EC 2.8.1.1, 2.8.1.-
   hydrogen cyanide + thiosulfate <=> 2 H+ + sulphite + thiocyanate  (mitochondrion)
   Genes: TUM1 or RDL1 or RDL2
   Note: added after new annotation (PR #142) | MetaNetX ID curated (PR #220) | model.S(606,3687) curated (PR #222)

2. hypotaurine:NAD+ oxidoreductase, EC 1.8.1.3
   H2O + NAD + hypotaurine => H+ + NADH + taurine  (cytoplasm)
   Note: added after the Biolog update (PR #149); rhea:17385;cysteamine S-phosphate_P Source

3. FMNH2-dependent alkanesulfonate monooxygenase, EC 1.14.14.5
   FMNH2 + oxygen + 2-hydroxyethane-1-sulfonate => FMN + glycolaldehyde + 2 H+ + H2O + sulphite  (cytoplasm)
   Note: added after the Biolog update (PR #149); rhea:29715;2-hydroxyethane-1-sulfonate_S Source | model.S(601,3793) curated (PR #222)

4. sulfite reductase (NADPH2), EC 1.8.1.2
   4 H+ + 3 NADPH + sulphite => 3 H2O + hydrogen sulfide + 3 NADP(+)  (cytoplasm)
   Genes: MET10 and MET5
   Note: model.S(601,786) curated (PR #222)

5. Hydrogen sulfide oxidation
   hydrogen sulfide + 2 oxygen => H+ + sulphate  (cytoplasm)
   Note: added after the Biolog update (PR #149); general sulfur metabolism_S Source

6. sulfate adenylyltransferase (ADP), EC 2.7.7.5, 2.7.7.53
   ADP + H+ + sulphate => 5'-adenylyl sulfate + phosphate  (cytoplasm)
   Genes: APA1
   Evidence: PMID 2556364

7. adenylyl-sulfate kinase, EC 2.7.1.25
   5'-adenylyl sulfate + ATP => 3'-phospho-5'-adenylyl sulfate + ADP + H+  (cytoplasm)
   Genes: MET14
   Evidence: PMID 1654509

8. phosphoadenylyl-sulfate reductase (thioredoxin), EC 1.8.4.8
   3'-phospho-5'-adenylyl sulfate + TRX1 => adenosine 3',5'-bismonophosphate + H+ + sulphite + TRX1 disulphide  (cytoplasm)
   Genes: (TRX2 and MET16) or (TRX1 and MET16)
   Evidence: PMID 2203779
   Note: model.S(601,680) curated (PR #222)

9. 3',5'-bisphosphate nucleotidase, EC 3.1.3.7
   adenosine 3',5'-bismonophosphate + H2O => AMP + phosphate  (cytoplasm)
   Genes: MET22
   Evidence: PMID 7809627

10. 3-mercaptopyruvate sulfurtransferase, EC 2.8.1.2
   TRX1 + 3-mercaptopyruvate <=> hydrogen sulfide + pyruvate + TRX1 disulphide  (cytoplasm)
   Genes: TUM1
   Note: Sulfur volatiles curation (PR #296)

11. trithionate thiosulfohydrolase, EC 3.12.1.1
   H2O + trithionate <=> sulphate + thiosulfate  (cytoplasm)
   Note: Sulfur volatiles curation (PR #296)

12. L-cysteine hydrogen-sulfide-lyase (deaminating; pyruvate-forming), EC 4.4.1.28
   H2O + L-cysteine <=> ammonium + pyruvate + hydrogen sulfide  (mitochondrion)
   Genes: IRC7
   Note: Sulfur volatiles curation (PR #296)

13. L-cysteine:2-oxoglutarate aminotransferase, EC 2.6.1.1
   2-oxoglutarate + L-cysteine <=> L-glutamate + 3-mercaptopyruvate  (cytoplasm)
   Note: Sulfur volatiles curation (PR #296)

Genes: MET22, MET14, TRX2, MET16, TRX1, APA1, MET10, MET5, TUM1, RDL1, RDL2, IRC7